filtered-Reactions.tbl (DriesClose/Validation-PaRMMoSaHN): avenanthramide biosynthesis
Organism: an organism or community that the file does not name
7 reactions and 6 genes.

1. L-phenylalanine ammonia-lyase (trans-cinnamate-forming), EC 4.3.1.23, 4.3.1.25
   L-Phenylalanine → NH3 + (E)-Cinnamate  (cytosol)
   Genes: OCPOBL_01410 or OCPOBL_11455 or OCPOBL_14640
   KEGG R00697; MetaNetX MNXR106649

2. trans-Cinnamate:CoA ligase (AMP-forming), EC 6.2.1.12
   ATP + CoA + (E)-Cinnamate → H+ + AMP + PPi + Cinnamoyl-CoA  (cytosol)
   Genes: OCPOBL_00465 or OCPOBL_19090 or OCPOBL_28280
   KEGG R02255; MetaNetX MNXR107411

3. 4-Coumarate:CoA ligase (AMP-forming), EC 6.2.1.12
   ATP + CoA + 4-Coumarate → H+ + AMP + PPi + 4-Coumaroyl-CoA  (cytosol)
   Genes: OCPOBL_00465 or OCPOBL_19090 or OCPOBL_28280
   KEGG R01616; MetaNetX MNXR94998

4. Caffeate:CoA ligase (AMP-forming), EC 6.2.1.12
   ATP + CoA + Caffeate → H+ + AMP + PPi + Caffeoyl-CoA  (cytosol)
   Genes: OCPOBL_00465 or OCPOBL_19090 or OCPOBL_28280
   KEGG R01943; MetaNetX MNXR96446

5. Ferulate:CoA ligase (AMP-forming), EC 6.2.1.12
   ATP + CoA + Ferulate → H+ + AMP + PPi + Feruloyl-CoA  (cytosol)
   Genes: OCPOBL_00465 or OCPOBL_19090 or OCPOBL_28280
   KEGG R02194; MetaNetX MNXR99582

6. Sinapate:CoA ligase (AMP-forming), EC 6.2.1.12
   ATP + CoA + Sinapate → H+ + AMP + PPi + Sinapoyl-CoA  (cytosol)
   Genes: OCPOBL_00465 or OCPOBL_19090 or OCPOBL_28280
   KEGG R02221; MetaNetX MNXR107386

7. 4-coumarate:CoA ligase (AMP-forming), EC 6.2.1.12
   ATP + CoA + 5-Hydroxyferulate → AMP + PPi + 5-Hydroxyferuloyl-CoA  (cytosol)
   Genes: OCPOBL_00465 or OCPOBL_19090 or OCPOBL_28280
   KEGG R06583; MetaNetX MNXR110369